Steroid biosynthesis in Saccharomyces cerevisiae S288C (part 3 of 3)
Subsystem of ecYeastGEM_Std (SysBioChalmers/workshops), a genome-scale metabolic model of Saccharomyces cerevisiae S288C. It holds 374 reactions and 25 genes.

- 2.2584e-05 prot_P38139 [cytoplasm] + pmet_r_3295 [lipid particle] → H+ [lipid particle] + oleate [lipid particle] + diglyceride (1-18:1, 2-18:1) [lipid particle]. TAG lipase (1-18:1, 2-18:1, 3-18:1), lipid particle (No1), encoded by LDH1 [YBR204C].
- 2.2584e-05 prot_P36165 [cytoplasm] + pmet_r_3295 [lipid particle] → H+ [lipid particle] + oleate [lipid particle] + diglyceride (1-18:1, 2-18:1) [lipid particle]. TAG lipase (1-18:1, 2-18:1, 3-18:1), lipid particle (No2), encoded by TGL4 [YKR089C].
- 2.2584e-05 prot_P40308 [cytoplasm] + pmet_r_3295 [lipid particle] → H+ [lipid particle] + oleate [lipid particle] + diglyceride (1-18:1, 2-18:1) [lipid particle]. TAG lipase (1-18:1, 2-18:1, 3-18:1), lipid particle (No3), encoded by TGL3 [YMR313C].
- 2.2584e-05 prot_Q12043 [cytoplasm] + pmet_r_3295 [lipid particle] → H+ [lipid particle] + oleate [lipid particle] + diglyceride (1-18:1, 2-18:1) [lipid particle]. TAG lipase (1-18:1, 2-18:1, 3-18:1), lipid particle (No4), encoded by TGL5 [YOR081C].
- H2O [lipid particle] + phosphatidylcholine (1-16:0, 2-16:1) [lipid particle] + 2.2584e-05 prot_P36165 [cytoplasm] → H+ [lipid particle] + palmitoleate [lipid particle] + 1-acylglycerophosphocholine (16:0) [lipid particle]. PC phospholipase A2 (1-16:0, 2-16:1), lipid particle (No1), encoded by TGL4 [YKR089C].
- H2O [lipid particle] + phosphatidylcholine (1-16:1, 2-16:1) [lipid particle] + 2.2584e-05 prot_P36165 [cytoplasm] → H+ [lipid particle] + palmitoleate [lipid particle] + 1-acylglycerophosphocholine (16:1) [lipid particle]. PC phospholipase A2 (1-16:1, 2-16:1), lipid particle (No1), encoded by TGL4 [YKR089C].
- H2O [lipid particle] + phosphatidylcholine (1-18:0, 2-16:1) [lipid particle] + 2.2584e-05 prot_P36165 [cytoplasm] → H+ [lipid particle] + palmitoleate [lipid particle] + 1-acylglycerophosphocholine (18:0) [lipid particle]. PC phospholipase A2 (1-18:0, 2-16:1), lipid particle (No1), encoded by TGL4 [YKR089C].
- H2O [lipid particle] + phosphatidylcholine (1-18:1, 2-16:1) [lipid particle] + 2.2584e-05 prot_P36165 [cytoplasm] → H+ [lipid particle] + palmitoleate [lipid particle] + 1-acylglycerophosphocholine (18:1) [lipid particle]. PC phospholipase A2 (1-18:1, 2-16:1), lipid particle (No1), encoded by TGL4 [YKR089C].
- H2O [lipid particle] + phosphatidylcholine (1-16:0, 2-18:1) [lipid particle] + 2.2584e-05 prot_P36165 [cytoplasm] → H+ [lipid particle] + oleate [lipid particle] + 1-acylglycerophosphocholine (16:0) [lipid particle]. PC phospholipase A2 (1-16:0, 2-18:1), lipid particle (No1), encoded by TGL4 [YKR089C].
- H2O [lipid particle] + phosphatidylcholine (1-16:1, 2-18:1) [lipid particle] + 2.2584e-05 prot_P36165 [cytoplasm] → H+ [lipid particle] + oleate [lipid particle] + 1-acylglycerophosphocholine (16:1) [lipid particle]. PC phospholipase A2 (1-16:1, 2-18:1), lipid particle (No1), encoded by TGL4 [YKR089C].
- H2O [lipid particle] + phosphatidylcholine (1-18:0, 2-18:1) [lipid particle] + 2.2584e-05 prot_P36165 [cytoplasm] → H+ [lipid particle] + oleate [lipid particle] + 1-acylglycerophosphocholine (18:0) [lipid particle]. PC phospholipase A2 (1-18:0, 2-18:1), lipid particle (No1), encoded by TGL4 [YKR089C].
- H2O [lipid particle] + phosphatidylcholine (1-18:1, 2-18:1) [lipid particle] + 2.2584e-05 prot_P36165 [cytoplasm] → H+ [lipid particle] + oleate [lipid particle] + 1-acylglycerophosphocholine (18:1) [lipid particle]. PC phospholipase A2 (1-18:1, 2-18:1), lipid particle (No1), encoded by TGL4 [YKR089C].
- H2O [lipid particle] + phosphatidylethanolamine (1-16:0, 2-16:1) [lipid particle] + 2.2584e-05 prot_P36165 [cytoplasm] → H+ [lipid particle] + palmitoleate [lipid particle] + 1-acylglycerophosphoethanolamine (16:0) [lipid particle]. PE phospholipase A2 (1-16:0, 2-16:1), lipid particle (No1), encoded by TGL4 [YKR089C].
- H2O [lipid particle] + phosphatidylethanolamine (1-16:1, 2-16:1) [lipid particle] + 2.2584e-05 prot_P36165 [cytoplasm] → H+ [lipid particle] + palmitoleate [lipid particle] + 1-acylglycerophosphoethanolamine (16:1) [lipid particle]. PE phospholipase A2 (1-16:1, 2-16:1), lipid particle (No1), encoded by TGL4 [YKR089C].
- H2O [lipid particle] + phosphatidylethanolamine (1-18:0, 2-16:1) [lipid particle] + 2.2584e-05 prot_P36165 [cytoplasm] → H+ [lipid particle] + palmitoleate [lipid particle] + 1-acylglycerophosphoethanolamine (18:0) [lipid particle]. PE phospholipase A2 (1-18:0, 2-16:1), lipid particle (No1), encoded by TGL4 [YKR089C].
- H2O [lipid particle] + phosphatidylethanolamine (1-18:1, 2-16:1) [lipid particle] + 2.2584e-05 prot_P36165 [cytoplasm] → H+ [lipid particle] + palmitoleate [lipid particle] + 1-acylglycerophosphoethanolamine (18:1) [lipid particle]. PE phospholipase A2 (1-18:1, 2-16:1), lipid particle (No1), encoded by TGL4 [YKR089C].
- H2O [lipid particle] + phosphatidylethanolamine (1-16:0, 2-18:1) [lipid particle] + 2.2584e-05 prot_P36165 [cytoplasm] → H+ [lipid particle] + oleate [lipid particle] + 1-acylglycerophosphoethanolamine (16:0) [lipid particle]. PE phospholipase A2 (1-16:0, 2-18:1), lipid particle (No1), encoded by TGL4 [YKR089C].
- H2O [lipid particle] + phosphatidylethanolamine (1-16:1, 2-18:1) [lipid particle] + 2.2584e-05 prot_P36165 [cytoplasm] → H+ [lipid particle] + oleate [lipid particle] + 1-acylglycerophosphoethanolamine (16:1) [lipid particle]. PE phospholipase A2 (1-16:1, 2-18:1), lipid particle (No1), encoded by TGL4 [YKR089C].
- H2O [lipid particle] + phosphatidylethanolamine (1-18:0, 2-18:1) [lipid particle] + 2.2584e-05 prot_P36165 [cytoplasm] → H+ [lipid particle] + oleate [lipid particle] + 1-acylglycerophosphoethanolamine (18:0) [lipid particle]. PE phospholipase A2 (1-18:0, 2-18:1), lipid particle (No1), encoded by TGL4 [YKR089C].
- H2O [lipid particle] + phosphatidylethanolamine (1-18:1, 2-18:1) [lipid particle] + 2.2584e-05 prot_P36165 [cytoplasm] → H+ [lipid particle] + oleate [lipid particle] + 1-acylglycerophosphoethanolamine (18:1) [lipid particle]. PE phospholipase A2 (1-18:1, 2-18:1), lipid particle (No1), encoded by TGL4 [YKR089C].
- oleoyl-CoA [endoplasmic reticulum membrane] + episterol [endoplasmic reticulum membrane] + 2.69e-08 prot_P25628 [cytoplasm] → coenzyme A [endoplasmic reticulum membrane] + episteryl oleate [endoplasmic reticulum membrane]. acyl-CoA:sterol acyltransferase (oleoyl-CoA:episterol), ER membrane (No1), encoded by ARE1 [YCR048W].
- coenzyme A [endoplasmic reticulum membrane] + episteryl oleate [endoplasmic reticulum membrane] + 2.69e-08 prot_P25628 [cytoplasm] → oleoyl-CoA [endoplasmic reticulum membrane] + episterol [endoplasmic reticulum membrane]. acyl-CoA:sterol acyltransferase (oleoyl-CoA:episterol), ER membrane (reversible) (No1), encoded by ARE1 [YCR048W].
- oleoyl-CoA + ergosterol → pmet_r_0127 in the endoplasmic reticulum membrane. acyl-CoA:sterol acyltransferase (oleoyl-CoA:ergosterol), ER membrane (arm), encoded by ARE1 [YCR048W] or ARE2 [YNR019W].
- 2.69e-08 prot_P25628 [cytoplasm] + pmet_r_0127 [endoplasmic reticulum membrane] → coenzyme A [endoplasmic reticulum membrane] + ergosteryl oleate [endoplasmic reticulum membrane]. acyl-CoA:sterol acyltransferase (oleoyl-CoA:ergosterol), ER membrane (No1), encoded by ARE1 [YCR048W].
- coenzyme A + ergosteryl oleate → pmet_r_0127_REV in the endoplasmic reticulum membrane. acyl-CoA:sterol acyltransferase (oleoyl-CoA:ergosterol), ER membrane (reversible) (arm), encoded by ARE1 [YCR048W] or ARE2 [YNR019W].
- 2.69e-08 prot_P25628 [cytoplasm] + pmet_r_0127_REV [endoplasmic reticulum membrane] → oleoyl-CoA [endoplasmic reticulum membrane] + ergosterol [endoplasmic reticulum membrane]. acyl-CoA:sterol acyltransferase (oleoyl-CoA:ergosterol), ER membrane (reversible) (No1), encoded by ARE1 [YCR048W].
- oleoyl-CoA [endoplasmic reticulum membrane] + fecosterol [endoplasmic reticulum membrane] + 2.69e-08 prot_P25628 [cytoplasm] → coenzyme A [endoplasmic reticulum membrane] + fecosteryl oleate [endoplasmic reticulum membrane]. acyl-CoA:sterol acyltransferase (oleoyl-CoA:fecosterol), ER membrane (No1), encoded by ARE1 [YCR048W].
- coenzyme A [endoplasmic reticulum membrane] + fecosteryl oleate [endoplasmic reticulum membrane] + 2.69e-08 prot_P25628 [cytoplasm] → oleoyl-CoA [endoplasmic reticulum membrane] + fecosterol [endoplasmic reticulum membrane]. acyl-CoA:sterol acyltransferase (oleoyl-CoA:fecosterol), ER membrane (reversible) (No1), encoded by ARE1 [YCR048W].
- oleoyl-CoA [endoplasmic reticulum membrane] + lanosterol [endoplasmic reticulum membrane] + 2.69e-08 prot_P25628 [cytoplasm] → coenzyme A [endoplasmic reticulum membrane] + lanosteryl oleate [endoplasmic reticulum membrane]. acyl-CoA:sterol acyltransferase (oleoyl-CoA:lanosterol), ER membrane (No1), encoded by ARE1 [YCR048W].
- coenzyme A [endoplasmic reticulum membrane] + lanosteryl oleate [endoplasmic reticulum membrane] + 2.69e-08 prot_P25628 [cytoplasm] → oleoyl-CoA [endoplasmic reticulum membrane] + lanosterol [endoplasmic reticulum membrane]. acyl-CoA:sterol acyltransferase (oleoyl-CoA:lanosterol), ER membrane (reversible) (No1), encoded by ARE1 [YCR048W].
- oleoyl-CoA [endoplasmic reticulum membrane] + zymosterol [endoplasmic reticulum membrane] + 2.69e-08 prot_P25628 [cytoplasm] → coenzyme A [endoplasmic reticulum membrane] + zymosteryl oleate [endoplasmic reticulum membrane]. acyl-CoA:sterol acyltransferase (oleoyl-CoA:zymosterol), ER membrane (No1), encoded by ARE1 [YCR048W].
- coenzyme A [endoplasmic reticulum membrane] + zymosteryl oleate [endoplasmic reticulum membrane] + 2.69e-08 prot_P25628 [cytoplasm] → oleoyl-CoA [endoplasmic reticulum membrane] + zymosterol [endoplasmic reticulum membrane]. acyl-CoA:sterol acyltransferase (oleoyl-CoA:zymosterol), ER membrane (reversible) (No1), encoded by ARE1 [YCR048W].
- oleoyl-CoA + diglyceride (1-16:0, 2-16:1) → pmet_r_2392 in the endoplasmic reticulum membrane. diacylglycerol acyltransferase (1-16:0, 2-16:1, 3-18:1), ER membrane (arm), encoded by ARE1 [YCR048W] or ARE2 [YNR019W] or DGA1 [YOR245C].
- 2.69e-08 prot_P25628 [cytoplasm] + pmet_r_2392 [endoplasmic reticulum membrane] → coenzyme A [endoplasmic reticulum membrane] + triglyceride (1-16:0, 2-16:1, 3-18:1) [endoplasmic reticulum membrane]. diacylglycerol acyltransferase (1-16:0, 2-16:1, 3-18:1), ER membrane (No1), encoded by ARE1 [YCR048W].
- 2.69e-08 prot_P53629 [cytoplasm] + pmet_r_2392 [endoplasmic reticulum membrane] → coenzyme A [endoplasmic reticulum membrane] + triglyceride (1-16:0, 2-16:1, 3-18:1) [endoplasmic reticulum membrane]. diacylglycerol acyltransferase (1-16:0, 2-16:1, 3-18:1), ER membrane (No2), encoded by ARE2 [YNR019W].
- 0.00030193 prot_Q08650 [cytoplasm] + pmet_r_2392 [endoplasmic reticulum membrane] → coenzyme A [endoplasmic reticulum membrane] + triglyceride (1-16:0, 2-16:1, 3-18:1) [endoplasmic reticulum membrane]. diacylglycerol acyltransferase (1-16:0, 2-16:1, 3-18:1), ER membrane (No3), encoded by DGA1 [YOR245C].
- oleoyl-CoA + diglyceride (1-16:0, 2-18:1) → pmet_r_2393 in the endoplasmic reticulum membrane. diacylglycerol acyltransferase (1-16:0, 2-18:1, 3-18:1), ER membrane (arm), encoded by ARE1 [YCR048W] or ARE2 [YNR019W] or DGA1 [YOR245C].
- 2.69e-08 prot_P25628 [cytoplasm] + pmet_r_2393 [endoplasmic reticulum membrane] → coenzyme A [endoplasmic reticulum membrane] + triglyceride (1-16:0, 2-18:1, 3-18:1) [endoplasmic reticulum membrane]. diacylglycerol acyltransferase (1-16:0, 2-18:1, 3-18:1), ER membrane (No1), encoded by ARE1 [YCR048W].
- 2.69e-08 prot_P53629 [cytoplasm] + pmet_r_2393 [endoplasmic reticulum membrane] → coenzyme A [endoplasmic reticulum membrane] + triglyceride (1-16:0, 2-18:1, 3-18:1) [endoplasmic reticulum membrane]. diacylglycerol acyltransferase (1-16:0, 2-18:1, 3-18:1), ER membrane (No2), encoded by ARE2 [YNR019W].
- 0.00030193 prot_Q08650 [cytoplasm] + pmet_r_2393 [endoplasmic reticulum membrane] → coenzyme A [endoplasmic reticulum membrane] + triglyceride (1-16:0, 2-18:1, 3-18:1) [endoplasmic reticulum membrane]. diacylglycerol acyltransferase (1-16:0, 2-18:1, 3-18:1), ER membrane (No3), encoded by DGA1 [YOR245C].
- oleoyl-CoA + diglyceride (1-16:1, 2-16:1) → pmet_r_2394 in the endoplasmic reticulum membrane. diacylglycerol acyltransferase (1-16:1, 2-16:1, 3-18:1), ER membrane (arm), encoded by ARE1 [YCR048W] or ARE2 [YNR019W] or DGA1 [YOR245C].
- 2.69e-08 prot_P25628 [cytoplasm] + pmet_r_2394 [endoplasmic reticulum membrane] → coenzyme A [endoplasmic reticulum membrane] + triglyceride (1-16:1, 2-16:1, 3-18:1) [endoplasmic reticulum membrane]. diacylglycerol acyltransferase (1-16:1, 2-16:1, 3-18:1), ER membrane (No1), encoded by ARE1 [YCR048W].
- 2.69e-08 prot_P53629 [cytoplasm] + pmet_r_2394 [endoplasmic reticulum membrane] → coenzyme A [endoplasmic reticulum membrane] + triglyceride (1-16:1, 2-16:1, 3-18:1) [endoplasmic reticulum membrane]. diacylglycerol acyltransferase (1-16:1, 2-16:1, 3-18:1), ER membrane (No2), encoded by ARE2 [YNR019W].
- 0.00030193 prot_Q08650 [cytoplasm] + pmet_r_2394 [endoplasmic reticulum membrane] → coenzyme A [endoplasmic reticulum membrane] + triglyceride (1-16:1, 2-16:1, 3-18:1) [endoplasmic reticulum membrane]. diacylglycerol acyltransferase (1-16:1, 2-16:1, 3-18:1), ER membrane (No3), encoded by DGA1 [YOR245C].
- oleoyl-CoA + diglyceride (1-16:1, 2-18:1) → pmet_r_2395 in the endoplasmic reticulum membrane. diacylglycerol acyltransferase (1-16:1, 2-18:1, 3-18:1), ER membrane (arm), encoded by ARE1 [YCR048W] or ARE2 [YNR019W] or DGA1 [YOR245C].
- 2.69e-08 prot_P25628 [cytoplasm] + pmet_r_2395 [endoplasmic reticulum membrane] → coenzyme A [endoplasmic reticulum membrane] + triglyceride (1-16:1, 2-18:1, 3-18:1) [endoplasmic reticulum membrane]. diacylglycerol acyltransferase (1-16:1, 2-18:1, 3-18:1), ER membrane (No1), encoded by ARE1 [YCR048W].
- 2.69e-08 prot_P53629 [cytoplasm] + pmet_r_2395 [endoplasmic reticulum membrane] → coenzyme A [endoplasmic reticulum membrane] + triglyceride (1-16:1, 2-18:1, 3-18:1) [endoplasmic reticulum membrane]. diacylglycerol acyltransferase (1-16:1, 2-18:1, 3-18:1), ER membrane (No2), encoded by ARE2 [YNR019W].
- 0.00030193 prot_Q08650 [cytoplasm] + pmet_r_2395 [endoplasmic reticulum membrane] → coenzyme A [endoplasmic reticulum membrane] + triglyceride (1-16:1, 2-18:1, 3-18:1) [endoplasmic reticulum membrane]. diacylglycerol acyltransferase (1-16:1, 2-18:1, 3-18:1), ER membrane (No3), encoded by DGA1 [YOR245C].
- oleoyl-CoA + diglyceride (1-18:0, 2-16:1) → pmet_r_2396 in the endoplasmic reticulum membrane. diacylglycerol acyltransferase (1-18:0, 2-16:1, 3-18:1), ER membrane (arm), encoded by ARE1 [YCR048W] or ARE2 [YNR019W] or DGA1 [YOR245C].
- 2.69e-08 prot_P25628 [cytoplasm] + pmet_r_2396 [endoplasmic reticulum membrane] → coenzyme A [endoplasmic reticulum membrane] + triglyceride (1-18:0, 2-16:1, 3-18:1) [endoplasmic reticulum membrane]. diacylglycerol acyltransferase (1-18:0, 2-16:1, 3-18:1), ER membrane (No1), encoded by ARE1 [YCR048W].
- 2.69e-08 prot_P53629 [cytoplasm] + pmet_r_2396 [endoplasmic reticulum membrane] → coenzyme A [endoplasmic reticulum membrane] + triglyceride (1-18:0, 2-16:1, 3-18:1) [endoplasmic reticulum membrane]. diacylglycerol acyltransferase (1-18:0, 2-16:1, 3-18:1), ER membrane (No2), encoded by ARE2 [YNR019W].
- 0.00030193 prot_Q08650 [cytoplasm] + pmet_r_2396 [endoplasmic reticulum membrane] → coenzyme A [endoplasmic reticulum membrane] + triglyceride (1-18:0, 2-16:1, 3-18:1) [endoplasmic reticulum membrane]. diacylglycerol acyltransferase (1-18:0, 2-16:1, 3-18:1), ER membrane (No3), encoded by DGA1 [YOR245C].
- oleoyl-CoA + diglyceride (1-18:0, 2-18:1) → pmet_r_2397 in the endoplasmic reticulum membrane. diacylglycerol acyltransferase (1-18:0, 2-18:1, 3-18:1), ER membrane (arm), encoded by ARE1 [YCR048W] or ARE2 [YNR019W] or DGA1 [YOR245C].
- 2.69e-08 prot_P25628 [cytoplasm] + pmet_r_2397 [endoplasmic reticulum membrane] → coenzyme A [endoplasmic reticulum membrane] + triglyceride (1-18:0, 2-18:1, 3-18:1) [endoplasmic reticulum membrane]. diacylglycerol acyltransferase (1-18:0, 2-18:1, 3-18:1), ER membrane (No1), encoded by ARE1 [YCR048W].
- 2.69e-08 prot_P53629 [cytoplasm] + pmet_r_2397 [endoplasmic reticulum membrane] → coenzyme A [endoplasmic reticulum membrane] + triglyceride (1-18:0, 2-18:1, 3-18:1) [endoplasmic reticulum membrane]. diacylglycerol acyltransferase (1-18:0, 2-18:1, 3-18:1), ER membrane (No2), encoded by ARE2 [YNR019W].
- 0.00030193 prot_Q08650 [cytoplasm] + pmet_r_2397 [endoplasmic reticulum membrane] → coenzyme A [endoplasmic reticulum membrane] + triglyceride (1-18:0, 2-18:1, 3-18:1) [endoplasmic reticulum membrane]. diacylglycerol acyltransferase (1-18:0, 2-18:1, 3-18:1), ER membrane (No3), encoded by DGA1 [YOR245C].
- oleoyl-CoA + diglyceride (1-18:1, 2-16:1) → pmet_r_2398 in the endoplasmic reticulum membrane. diacylglycerol acyltransferase (1-18:1, 2-16:1, 3-18:1), ER membrane (arm), encoded by ARE1 [YCR048W] or ARE2 [YNR019W] or DGA1 [YOR245C].
- 2.69e-08 prot_P25628 [cytoplasm] + pmet_r_2398 [endoplasmic reticulum membrane] → coenzyme A [endoplasmic reticulum membrane] + triglyceride (1-18:1, 2-16:1, 3-18:1) [endoplasmic reticulum membrane]. diacylglycerol acyltransferase (1-18:1, 2-16:1, 3-18:1), ER membrane (No1), encoded by ARE1 [YCR048W].
- 2.69e-08 prot_P53629 [cytoplasm] + pmet_r_2398 [endoplasmic reticulum membrane] → coenzyme A [endoplasmic reticulum membrane] + triglyceride (1-18:1, 2-16:1, 3-18:1) [endoplasmic reticulum membrane]. diacylglycerol acyltransferase (1-18:1, 2-16:1, 3-18:1), ER membrane (No2), encoded by ARE2 [YNR019W].
- 0.00030193 prot_Q08650 [cytoplasm] + pmet_r_2398 [endoplasmic reticulum membrane] → coenzyme A [endoplasmic reticulum membrane] + triglyceride (1-18:1, 2-16:1, 3-18:1) [endoplasmic reticulum membrane]. diacylglycerol acyltransferase (1-18:1, 2-16:1, 3-18:1), ER membrane (No3), encoded by DGA1 [YOR245C].
- oleoyl-CoA + diglyceride (1-18:1, 2-18:1) → pmet_r_2399 in the endoplasmic reticulum membrane. diacylglycerol acyltransferase (1-18:1, 2-18:1, 3-18:1), ER membrane (arm), encoded by ARE1 [YCR048W] or ARE2 [YNR019W] or DGA1 [YOR245C].
- 2.69e-08 prot_P25628 [cytoplasm] + pmet_r_2399 [endoplasmic reticulum membrane] → coenzyme A [endoplasmic reticulum membrane] + triglyceride (1-18:1, 2-18:1, 3-18:1) [endoplasmic reticulum membrane]. diacylglycerol acyltransferase (1-18:1, 2-18:1, 3-18:1), ER membrane (No1), encoded by ARE1 [YCR048W].
- 2.69e-08 prot_P53629 [cytoplasm] + pmet_r_2399 [endoplasmic reticulum membrane] → coenzyme A [endoplasmic reticulum membrane] + triglyceride (1-18:1, 2-18:1, 3-18:1) [endoplasmic reticulum membrane]. diacylglycerol acyltransferase (1-18:1, 2-18:1, 3-18:1), ER membrane (No2), encoded by ARE2 [YNR019W].
- 0.00030193 prot_Q08650 [cytoplasm] + pmet_r_2399 [endoplasmic reticulum membrane] → coenzyme A [endoplasmic reticulum membrane] + triglyceride (1-18:1, 2-18:1, 3-18:1) [endoplasmic reticulum membrane]. diacylglycerol acyltransferase (1-18:1, 2-18:1, 3-18:1), ER membrane (No3), encoded by DGA1 [YOR245C].
- palmitoleoyl-CoA(4-) [endoplasmic reticulum membrane] + zymosterol [endoplasmic reticulum membrane] + 2.69e-08 prot_P25628 [cytoplasm] → coenzyme A [endoplasmic reticulum membrane] + zymosteryl palmitoleate [endoplasmic reticulum membrane]. acyl-CoA:sterol acyltransferase (palmitoleoyl-CoA:zymosterol), ER membrane (No1), encoded by ARE1 [YCR048W].
- coenzyme A [endoplasmic reticulum membrane] + zymosteryl palmitoleate [endoplasmic reticulum membrane] + 2.69e-08 prot_P25628 [cytoplasm] → palmitoleoyl-CoA(4-) [endoplasmic reticulum membrane] + zymosterol [endoplasmic reticulum membrane]. acyl-CoA:sterol acyltransferase (palmitoleoyl-CoA:zymosterol), ER membrane (reversible) (No1), encoded by ARE1 [YCR048W].
- palmitoleoyl-CoA(4-) [endoplasmic reticulum membrane] + episterol [endoplasmic reticulum membrane] + 2.69e-08 prot_P25628 [cytoplasm] → coenzyme A [endoplasmic reticulum membrane] + episteryl palmitoleate [endoplasmic reticulum membrane]. acyl-CoA:sterol acyltransferase (palmitoleoyl-CoA:episterol), ER membrane (No1), encoded by ARE1 [YCR048W].
- coenzyme A [endoplasmic reticulum membrane] + episteryl palmitoleate [endoplasmic reticulum membrane] + 2.69e-08 prot_P25628 [cytoplasm] → palmitoleoyl-CoA(4-) [endoplasmic reticulum membrane] + episterol [endoplasmic reticulum membrane]. acyl-CoA:sterol acyltransferase (palmitoleoyl-CoA:episterol), ER membrane (reversible) (No1), encoded by ARE1 [YCR048W].
- palmitoleoyl-CoA(4-) + ergosterol → pmet_r_0132 in the endoplasmic reticulum membrane. acyl-CoA:sterol acyltransferase (palmitoleoyl-CoA:ergosterol), ER membrane (arm), encoded by ARE1 [YCR048W] or ARE2 [YNR019W].
- 2.69e-08 prot_P25628 [cytoplasm] + pmet_r_0132 [endoplasmic reticulum membrane] → coenzyme A [endoplasmic reticulum membrane] + ergosteryl palmitoleate [endoplasmic reticulum membrane]. acyl-CoA:sterol acyltransferase (palmitoleoyl-CoA:ergosterol), ER membrane (No1), encoded by ARE1 [YCR048W].
- coenzyme A + ergosteryl palmitoleate → pmet_r_0132_REV in the endoplasmic reticulum membrane. acyl-CoA:sterol acyltransferase (palmitoleoyl-CoA:ergosterol), ER membrane (reversible) (arm), encoded by ARE1 [YCR048W] or ARE2 [YNR019W].
- 2.69e-08 prot_P25628 [cytoplasm] + pmet_r_0132_REV [endoplasmic reticulum membrane] → palmitoleoyl-CoA(4-) [endoplasmic reticulum membrane] + ergosterol [endoplasmic reticulum membrane]. acyl-CoA:sterol acyltransferase (palmitoleoyl-CoA:ergosterol), ER membrane (reversible) (No1), encoded by ARE1 [YCR048W].
- palmitoleoyl-CoA(4-) [endoplasmic reticulum membrane] + fecosterol [endoplasmic reticulum membrane] + 2.69e-08 prot_P25628 [cytoplasm] → coenzyme A [endoplasmic reticulum membrane] + fecosteryl palmitoleate [endoplasmic reticulum membrane]. acyl-CoA:sterol acyltransferase (palmitoleoyl-CoA:fecosterol), ER membrane (No1), encoded by ARE1 [YCR048W].
- coenzyme A [endoplasmic reticulum membrane] + fecosteryl palmitoleate [endoplasmic reticulum membrane] + 2.69e-08 prot_P25628 [cytoplasm] → palmitoleoyl-CoA(4-) [endoplasmic reticulum membrane] + fecosterol [endoplasmic reticulum membrane]. acyl-CoA:sterol acyltransferase (palmitoleoyl-CoA:fecosterol), ER membrane (reversible) (No1), encoded by ARE1 [YCR048W].
- palmitoleoyl-CoA(4-) [endoplasmic reticulum membrane] + lanosterol [endoplasmic reticulum membrane] + 2.69e-08 prot_P25628 [cytoplasm] → coenzyme A [endoplasmic reticulum membrane] + lanosteryl palmitoleate [endoplasmic reticulum membrane]. acyl-CoA:sterol acyltransferase (palmitoleoyl-CoA:lanosterol), ER membrane (No1), encoded by ARE1 [YCR048W].
- coenzyme A [endoplasmic reticulum membrane] + lanosteryl palmitoleate [endoplasmic reticulum membrane] + 2.69e-08 prot_P25628 [cytoplasm] → palmitoleoyl-CoA(4-) [endoplasmic reticulum membrane] + lanosterol [endoplasmic reticulum membrane]. acyl-CoA:sterol acyltransferase (palmitoleoyl-CoA:lanosterol), ER membrane (reversible) (No1), encoded by ARE1 [YCR048W].
- palmitoleoyl-CoA(4-) + diglyceride (1-16:0, 2-16:1) → pmet_r_2376 in the endoplasmic reticulum membrane. diacylglycerol acyltransferase (1-16:0, 2-16:1, 3-16:1), ER membrane (arm), encoded by ARE1 [YCR048W] or ARE2 [YNR019W] or DGA1 [YOR245C].
- 2.69e-08 prot_P25628 [cytoplasm] + pmet_r_2376 [endoplasmic reticulum membrane] → coenzyme A [endoplasmic reticulum membrane] + triglyceride (1-16:0, 2-16:1, 3-16:1) [endoplasmic reticulum membrane]. diacylglycerol acyltransferase (1-16:0, 2-16:1, 3-16:1), ER membrane (No1), encoded by ARE1 [YCR048W].
- 2.69e-08 prot_P53629 [cytoplasm] + pmet_r_2376 [endoplasmic reticulum membrane] → coenzyme A [endoplasmic reticulum membrane] + triglyceride (1-16:0, 2-16:1, 3-16:1) [endoplasmic reticulum membrane]. diacylglycerol acyltransferase (1-16:0, 2-16:1, 3-16:1), ER membrane (No2), encoded by ARE2 [YNR019W].
- 0.00030193 prot_Q08650 [cytoplasm] + pmet_r_2376 [endoplasmic reticulum membrane] → coenzyme A [endoplasmic reticulum membrane] + triglyceride (1-16:0, 2-16:1, 3-16:1) [endoplasmic reticulum membrane]. diacylglycerol acyltransferase (1-16:0, 2-16:1, 3-16:1), ER membrane (No3), encoded by DGA1 [YOR245C].
- palmitoleoyl-CoA(4-) + diglyceride (1-16:0, 2-18:1) → pmet_r_2377 in the endoplasmic reticulum membrane. diacylglycerol acyltransferase (1-16:0, 2-18:1, 3-16:1), ER membrane (arm), encoded by ARE1 [YCR048W] or ARE2 [YNR019W] or DGA1 [YOR245C].
- 2.69e-08 prot_P25628 [cytoplasm] + pmet_r_2377 [endoplasmic reticulum membrane] → coenzyme A [endoplasmic reticulum membrane] + triglyceride (1-16:0, 2-18:1, 3-16:1) [endoplasmic reticulum membrane]. diacylglycerol acyltransferase (1-16:0, 2-18:1, 3-16:1), ER membrane (No1), encoded by ARE1 [YCR048W].
- 2.69e-08 prot_P53629 [cytoplasm] + pmet_r_2377 [endoplasmic reticulum membrane] → coenzyme A [endoplasmic reticulum membrane] + triglyceride (1-16:0, 2-18:1, 3-16:1) [endoplasmic reticulum membrane]. diacylglycerol acyltransferase (1-16:0, 2-18:1, 3-16:1), ER membrane (No2), encoded by ARE2 [YNR019W].
- 0.00030193 prot_Q08650 [cytoplasm] + pmet_r_2377 [endoplasmic reticulum membrane] → coenzyme A [endoplasmic reticulum membrane] + triglyceride (1-16:0, 2-18:1, 3-16:1) [endoplasmic reticulum membrane]. diacylglycerol acyltransferase (1-16:0, 2-18:1, 3-16:1), ER membrane (No3), encoded by DGA1 [YOR245C].
- palmitoleoyl-CoA(4-) + diglyceride (1-16:1, 2-16:1) → pmet_r_2378 in the endoplasmic reticulum membrane. diacylglycerol acyltransferase (1-16:1, 2-16:1, 3-16:1), ER membrane (arm), encoded by ARE1 [YCR048W] or ARE2 [YNR019W] or DGA1 [YOR245C].
- 2.69e-08 prot_P25628 [cytoplasm] + pmet_r_2378 [endoplasmic reticulum membrane] → coenzyme A [endoplasmic reticulum membrane] + triglyceride (1-16:1, 2-16:1, 3-16:1) [endoplasmic reticulum membrane]. diacylglycerol acyltransferase (1-16:1, 2-16:1, 3-16:1), ER membrane (No1), encoded by ARE1 [YCR048W].
- 2.69e-08 prot_P53629 [cytoplasm] + pmet_r_2378 [endoplasmic reticulum membrane] → coenzyme A [endoplasmic reticulum membrane] + triglyceride (1-16:1, 2-16:1, 3-16:1) [endoplasmic reticulum membrane]. diacylglycerol acyltransferase (1-16:1, 2-16:1, 3-16:1), ER membrane (No2), encoded by ARE2 [YNR019W].
- 0.00030193 prot_Q08650 [cytoplasm] + pmet_r_2378 [endoplasmic reticulum membrane] → coenzyme A [endoplasmic reticulum membrane] + triglyceride (1-16:1, 2-16:1, 3-16:1) [endoplasmic reticulum membrane]. diacylglycerol acyltransferase (1-16:1, 2-16:1, 3-16:1), ER membrane (No3), encoded by DGA1 [YOR245C].
- palmitoleoyl-CoA(4-) + diglyceride (1-16:1, 2-18:1) → pmet_r_2379 in the endoplasmic reticulum membrane. diacylglycerol acyltransferase (1-16:1, 2-18:1, 3-16:1), ER membrane (arm), encoded by ARE1 [YCR048W] or ARE2 [YNR019W] or DGA1 [YOR245C].
- 2.69e-08 prot_P25628 [cytoplasm] + pmet_r_2379 [endoplasmic reticulum membrane] → coenzyme A [endoplasmic reticulum membrane] + triglyceride (1-16:1, 2-18:1, 3-16:1) [endoplasmic reticulum membrane]. diacylglycerol acyltransferase (1-16:1, 2-18:1, 3-16:1), ER membrane (No1), encoded by ARE1 [YCR048W].
- 2.69e-08 prot_P53629 [cytoplasm] + pmet_r_2379 [endoplasmic reticulum membrane] → coenzyme A [endoplasmic reticulum membrane] + triglyceride (1-16:1, 2-18:1, 3-16:1) [endoplasmic reticulum membrane]. diacylglycerol acyltransferase (1-16:1, 2-18:1, 3-16:1), ER membrane (No2), encoded by ARE2 [YNR019W].
- 0.00030193 prot_Q08650 [cytoplasm] + pmet_r_2379 [endoplasmic reticulum membrane] → coenzyme A [endoplasmic reticulum membrane] + triglyceride (1-16:1, 2-18:1, 3-16:1) [endoplasmic reticulum membrane]. diacylglycerol acyltransferase (1-16:1, 2-18:1, 3-16:1), ER membrane (No3), encoded by DGA1 [YOR245C].
- palmitoleoyl-CoA(4-) + diglyceride (1-18:0, 2-16:1) → pmet_r_2380 in the endoplasmic reticulum membrane. diacylglycerol acyltransferase (1-18:0, 2-16:1, 3-16:1), ER membrane (arm), encoded by ARE1 [YCR048W] or ARE2 [YNR019W] or DGA1 [YOR245C].
- 2.69e-08 prot_P25628 [cytoplasm] + pmet_r_2380 [endoplasmic reticulum membrane] → coenzyme A [endoplasmic reticulum membrane] + triglyceride (1-18:0, 2-16:1, 3-16:1) [endoplasmic reticulum membrane]. diacylglycerol acyltransferase (1-18:0, 2-16:1, 3-16:1), ER membrane (No1), encoded by ARE1 [YCR048W].
- 2.69e-08 prot_P53629 [cytoplasm] + pmet_r_2380 [endoplasmic reticulum membrane] → coenzyme A [endoplasmic reticulum membrane] + triglyceride (1-18:0, 2-16:1, 3-16:1) [endoplasmic reticulum membrane]. diacylglycerol acyltransferase (1-18:0, 2-16:1, 3-16:1), ER membrane (No2), encoded by ARE2 [YNR019W].
- 0.00030193 prot_Q08650 [cytoplasm] + pmet_r_2380 [endoplasmic reticulum membrane] → coenzyme A [endoplasmic reticulum membrane] + triglyceride (1-18:0, 2-16:1, 3-16:1) [endoplasmic reticulum membrane]. diacylglycerol acyltransferase (1-18:0, 2-16:1, 3-16:1), ER membrane (No3), encoded by DGA1 [YOR245C].
- palmitoleoyl-CoA(4-) + diglyceride (1-18:0, 2-18:1) → pmet_r_2381 in the endoplasmic reticulum membrane. diacylglycerol acyltransferase (1-18:0, 2-18:1, 3-16:1), ER membrane (arm), encoded by ARE1 [YCR048W] or ARE2 [YNR019W] or DGA1 [YOR245C].
- 2.69e-08 prot_P25628 [cytoplasm] + pmet_r_2381 [endoplasmic reticulum membrane] → coenzyme A [endoplasmic reticulum membrane] + triglyceride (1-18:0, 2-18:1, 3-16:1) [endoplasmic reticulum membrane]. diacylglycerol acyltransferase (1-18:0, 2-18:1, 3-16:1), ER membrane (No1), encoded by ARE1 [YCR048W].
- 2.69e-08 prot_P53629 [cytoplasm] + pmet_r_2381 [endoplasmic reticulum membrane] → coenzyme A [endoplasmic reticulum membrane] + triglyceride (1-18:0, 2-18:1, 3-16:1) [endoplasmic reticulum membrane]. diacylglycerol acyltransferase (1-18:0, 2-18:1, 3-16:1), ER membrane (No2), encoded by ARE2 [YNR019W].
- 0.00030193 prot_Q08650 [cytoplasm] + pmet_r_2381 [endoplasmic reticulum membrane] → coenzyme A [endoplasmic reticulum membrane] + triglyceride (1-18:0, 2-18:1, 3-16:1) [endoplasmic reticulum membrane]. diacylglycerol acyltransferase (1-18:0, 2-18:1, 3-16:1), ER membrane (No3), encoded by DGA1 [YOR245C].
- palmitoleoyl-CoA(4-) + diglyceride (1-18:1, 2-16:1) → pmet_r_2382 in the endoplasmic reticulum membrane. diacylglycerol acyltransferase (1-18:1, 2-16:1, 3-16:1), ER membrane (arm), encoded by ARE1 [YCR048W] or ARE2 [YNR019W] or DGA1 [YOR245C].
- 2.69e-08 prot_P25628 [cytoplasm] + pmet_r_2382 [endoplasmic reticulum membrane] → coenzyme A [endoplasmic reticulum membrane] + triglyceride (1-18:1, 2-16:1, 3-16:1) [endoplasmic reticulum membrane]. diacylglycerol acyltransferase (1-18:1, 2-16:1, 3-16:1), ER membrane (No1), encoded by ARE1 [YCR048W].
- 2.69e-08 prot_P53629 [cytoplasm] + pmet_r_2382 [endoplasmic reticulum membrane] → coenzyme A [endoplasmic reticulum membrane] + triglyceride (1-18:1, 2-16:1, 3-16:1) [endoplasmic reticulum membrane]. diacylglycerol acyltransferase (1-18:1, 2-16:1, 3-16:1), ER membrane (No2), encoded by ARE2 [YNR019W].
- 0.00030193 prot_Q08650 [cytoplasm] + pmet_r_2382 [endoplasmic reticulum membrane] → coenzyme A [endoplasmic reticulum membrane] + triglyceride (1-18:1, 2-16:1, 3-16:1) [endoplasmic reticulum membrane]. diacylglycerol acyltransferase (1-18:1, 2-16:1, 3-16:1), ER membrane (No3), encoded by DGA1 [YOR245C].
- palmitoleoyl-CoA(4-) + diglyceride (1-18:1, 2-18:1) → pmet_r_2383 in the endoplasmic reticulum membrane. diacylglycerol acyltransferase (1-18:1, 2-18:1, 3-16:1), ER membrane (arm), encoded by ARE1 [YCR048W] or ARE2 [YNR019W] or DGA1 [YOR245C].
- 2.69e-08 prot_P25628 [cytoplasm] + pmet_r_2383 [endoplasmic reticulum membrane] → coenzyme A [endoplasmic reticulum membrane] + triglyceride (1-18:1, 2-18:1, 3-16:1) [endoplasmic reticulum membrane]. diacylglycerol acyltransferase (1-18:1, 2-18:1, 3-16:1), ER membrane (No1), encoded by ARE1 [YCR048W].
- 2.69e-08 prot_P53629 [cytoplasm] + pmet_r_2383 [endoplasmic reticulum membrane] → coenzyme A [endoplasmic reticulum membrane] + triglyceride (1-18:1, 2-18:1, 3-16:1) [endoplasmic reticulum membrane]. diacylglycerol acyltransferase (1-18:1, 2-18:1, 3-16:1), ER membrane (No2), encoded by ARE2 [YNR019W].
- 0.00030193 prot_Q08650 [cytoplasm] + pmet_r_2383 [endoplasmic reticulum membrane] → coenzyme A [endoplasmic reticulum membrane] + triglyceride (1-18:1, 2-18:1, 3-16:1) [endoplasmic reticulum membrane]. diacylglycerol acyltransferase (1-18:1, 2-18:1, 3-16:1), ER membrane (No3), encoded by DGA1 [YOR245C].
- 2.69e-08 prot_P53629 [cytoplasm] + pmet_r_0132_REV [endoplasmic reticulum membrane] → palmitoleoyl-CoA(4-) [endoplasmic reticulum membrane] + ergosterol [endoplasmic reticulum membrane]. acyl-CoA:sterol acyltransferase (palmitoleoyl-CoA:ergosterol), ER membrane (reversible) (No2), encoded by ARE2 [YNR019W].
- 2.69e-08 prot_P53629 [cytoplasm] + pmet_r_0132 [endoplasmic reticulum membrane] → coenzyme A [endoplasmic reticulum membrane] + ergosteryl palmitoleate [endoplasmic reticulum membrane]. acyl-CoA:sterol acyltransferase (palmitoleoyl-CoA:ergosterol), ER membrane (No2), encoded by ARE2 [YNR019W].
- 2.69e-08 prot_P53629 [cytoplasm] + pmet_r_0127_REV [endoplasmic reticulum membrane] → oleoyl-CoA [endoplasmic reticulum membrane] + ergosterol [endoplasmic reticulum membrane]. acyl-CoA:sterol acyltransferase (oleoyl-CoA:ergosterol), ER membrane (reversible) (No2), encoded by ARE2 [YNR019W].
- pmet_r_0127 [endoplasmic reticulum membrane] + 2.69e-08 prot_P53629 [cytoplasm] → coenzyme A [endoplasmic reticulum membrane] + ergosteryl oleate [endoplasmic reticulum membrane]. acyl-CoA:sterol acyltransferase (oleoyl-CoA:ergosterol), ER membrane (No2), encoded by ARE2 [YNR019W].